Transport, extracellular in Staphylococcus aureus M0396 (part 2 of 2)
Subsystem of AGORA2 Staphylococcus aureus M0396, a genome-scale metabolic model of Staphylococcus aureus M0396, version 2.01. It holds 191 reactions and 151 genes.

reaction | equation | compartment | EC | gene rule | PMID
GLYTYRabc: Glycyl-L-tyrosine transport via ABC system | ATP [cytosol] + Glycyl-L-tyrosine [extracellular space] + H2O [cytosol] → ADP [cytosol] + Glycyl-L-tyrosine [cytosol] + H+ [cytosol] + phosphate [cytosol] | several | - | (UI7_RS09215 or UI7_RS09165) or (UI7_RS09155 or UI7_RS09205) or (UI7_RS09210 or UI7_RS09160) or UI7_RS16485 or (UI7_RS09170 or UI7_RS09220 or UI7_RS05870) | -
GLYt2r: Glycine Reversible Transport via Proton Symport | Glycine [extracellular space] + H+ [extracellular space] ⇌ Glycine [cytosol] + H+ [cytosol] | several | - | 1158529.3.1818_7.peg or 1158529.3.2476_7.peg | -
H2Ot: H2O Transport via Diffusion | H2O [extracellular space] ⇌ H2O [cytosol] | several | - | - | -
H2St: h2s transport (diffusion) | Hydrogen sulfide [extracellular space] ⇌ Hydrogen sulfide [cytosol] | several | - | - | -
HEMEti: Heme transport via ABC system | ATP [cytosol] + H2O [cytosol] + Protoheme [extracellular space] → ADP [cytosol] + H+ [cytosol] + Protoheme [cytosol] + phosphate [cytosol] | several | 3.6.3.41 | (UI7_RS09435 or UI7_RS15100 or UI7_RS05300) and UI7_RS15090 and UI7_RS15095 | -
HG2abc: Mercury (Hg+2) ABC transporter | ATP [cytosol] + H2O [cytosol] + Hg2+ [cytosol] → ADP [cytosol] + H+ [cytosol] + Hg2+ [extracellular space] + phosphate [cytosol] | several | - | UI7_RS04280 | -
HISCAT1: Transport of L-Histidine by Y+ Transporter | L-histidine [cytosol] ⇌ L-histidine [extracellular space] | several | - | 1158529.3.2351_16.peg | -
HMPyrABC: Hydroxymethylpyrimidine transport via ABC | 4-Amino-5-hydroxymethyl-2-methylpyrimidine [extracellular space] + ATP [cytosol] + H2O [cytosol] → 4-Amino-5-hydroxymethyl-2-methylpyrimidine [cytosol] + ADP [cytosol] + H+ [cytosol] + phosphate [cytosol] | several | - | 1158529.3.1137_28.peg or 1158529.3.1138_29.peg | -
ILEt2r: L-isoleucine reversible transport via proton symport | H+ [extracellular space] + L-isoleucine [extracellular space] ⇌ H+ [cytosol] + L-isoleucine [cytosol] | several | - | UI7_RS06250 or UI7_RS11260 or UI7_RS05650 | -
ILEt4: Transport of L-Isoleucine  via Sodium Symport | L-isoleucine [extracellular space] + Sodium [extracellular space] → L-isoleucine [cytosol] + Sodium [cytosol] | several | - | 1158529.3.343_27.peg or 1158529.3.466_27.peg | -
INSt2: Inosine Transport in via Proton Symport, Reversible | H+ [extracellular space] + Inosine [extracellular space] ⇌ H+ [cytosol] + Inosine [cytosol] | several | - | UI7_RS07240 | -
LACpts: Lactose transport via PEP:Pyr PTS | Lactose [extracellular space] + Phosphoenolpyruvate [cytosol] → Lactose 6-phosphate [cytosol] + Pyruvate [cytosol] | several | 2.8.3.1 | UI7_RS15165 or UI7_RS15170 or UI7_RS15165 | -
LEUt2r: L-leucine reversible transport via proton symport | H+ [extracellular space] + L-leucine [extracellular space] ⇌ H+ [cytosol] + L-leucine [cytosol] | several | - | UI7_RS11260 or UI7_RS05650 or UI7_RS06250 | -
LEUt4: Transport of L-Leucine via Sodium Symport | L-leucine [extracellular space] + Sodium [extracellular space] → L-leucine [cytosol] + Sodium [cytosol] | several | - | 1158529.3.343_27.peg or 1158529.3.466_27.peg | -
LYSt3: L-lysine transport out via proton antiport (cytoplasm to extracellular) | H+ [extracellular space] + L-lysine [cytosol] → H+ [cytosol] + L-lysine [extracellular space] | several | - | UI7_RS08700 | -
L_LACt2r: L-Lactate Reversible Transport via Proton Symport | H+ [extracellular space] + L-lactate [extracellular space] ⇌ H+ [cytosol] + L-lactate [cytosol] | several | - | UI7_RS16000 or UI7_RS05280 | -
MALNAt: na1[c]/malate symporter | L-malate [extracellular space] + Sodium [extracellular space] ⇌ L-malate [cytosol] + Sodium [cytosol] | several | - | UI7_RS04935 | -
MALt2r: L-malate reversible transport via proton symport | H+ [extracellular space] + L-malate [extracellular space] ⇌ H+ [cytosol] + L-malate [cytosol] | several | - | UI7_RS04935 | -
MALTHXabc: maltohexaose transport via ABC system | ATP [cytosol] + H2O [cytosol] + Maltohexaose [extracellular space] → ADP [cytosol] + H+ [cytosol] + Maltohexaose [cytosol] + phosphate [cytosol] | several | - | UI7_RS05765 or UI7_RS05770 or UI7_RS05755 or UI7_RS05760 | -
MALTTRabc: Maltotriose transport via ABC system | ATP [cytosol] + H2O [cytosol] + maltotriose [extracellular space] → ADP [cytosol] + H+ [cytosol] + maltotriose [cytosol] + phosphate [cytosol] | several | 3.6.3 | UI7_RS05765 and UI7_RS05760 and UI7_RS05755 and UI7_RS05770 | -
MALTabc: maltose transport via ABC system | ATP [cytosol] + H2O [cytosol] + Maltose [extracellular space] → ADP [cytosol] + H+ [cytosol] + Maltose [cytosol] + phosphate [cytosol] | several | 3.6.3.19 | UI7_RS05755 or UI7_RS05755 or (UI7_RS05760 and UI7_RS05765 and UI7_RS05770) | -
MALTpts: maltose transport via PEP:Pyr PTS | Maltose [extracellular space] + Phosphoenolpyruvate [cytosol] → Maltose 6-phosphate [cytosol] + Pyruvate [cytosol] | several | - | unknown gene and UI7_RS05895 and UI7_RS09660 and UI7_RS05895 | -
MAN6Pt6_2: Mannose-6-phosphate transport via phosphate antiport | D-Mannose 6-phosphate [extracellular space] + 2 phosphate [cytosol] → D-Mannose 6-phosphate [cytosol] + 2 phosphate [extracellular space] | several | - | UI7_RS05795 | -
MANabc: mannose transport via ABC transporter | ATP [cytosol] + H2O [cytosol] + D-Mannose [extracellular space] → ADP [cytosol] + H+ [cytosol] + D-Mannose [cytosol] + phosphate [cytosol] | several | - | - | -
MANpts: D-mannose transport via PEP:Pyr PTS | D-Mannose [extracellular space] + Phosphoenolpyruvate [cytosol] → D-Mannose 6-phosphate [cytosol] + Pyruvate [cytosol] | several | - | UI7_RS04690 and UI7_RS04690 and UI7_RS09660 and UI7_RS04690 and unknown gene | -
METALAabc: L-methionyl-L-alanine transport via ABC system | ATP [cytosol] + H2O [cytosol] + L-methionyl-L-alanine [extracellular space] → ADP [cytosol] + H+ [cytosol] + L-methionyl-L-alanine [cytosol] + phosphate [cytosol] | several | - | (UI7_RS09215 or UI7_RS09165) or (UI7_RS09155 or UI7_RS09205) or (UI7_RS09160 or UI7_RS09210) or UI7_RS16485 or (UI7_RS09170 or UI7_RS09220 or UI7_RS05870) | -
METDabc: D-methionine transport via ABC system | ATP [cytosol] + H2O [cytosol] + D-Methionine [extracellular space] → ADP [cytosol] + H+ [cytosol] + D-Methionine [cytosol] + phosphate [cytosol] | several | - | unknown gene and (UI7_RS08780 or UI7_RS06895) and (UI7_RS08775 or UI7_RS06890) | -
METSOX1abc: L-methionine S-oxide transport via ABC system | ATP [cytosol] + H2O [cytosol] + L-Methionine Sulfoxide [extracellular space] → ADP [cytosol] + H+ [cytosol] + L-Methionine Sulfoxide [cytosol] + phosphate [cytosol] | several | - | (UI7_RS08775 or UI7_RS06890) and unknown gene and (UI7_RS08780 or UI7_RS06895) | -
METSOX2abc: L-methionine R-oxide transport via ABC system | ATP [cytosol] + H2O [cytosol] + L-methionine-R-sulfoxide [extracellular space] → ADP [cytosol] + H+ [cytosol] + L-methionine-R-sulfoxide [cytosol] + phosphate [cytosol] | several | - | (UI7_RS08780 or UI7_RS06895) and unknown gene and (UI7_RS06890 or UI7_RS08775) | -
METabc: L-methionine transport via ABC system | ATP [cytosol] + H2O [cytosol] + L-methionine [extracellular space] → ADP [cytosol] + H+ [cytosol] + L-methionine [cytosol] + phosphate [cytosol] | several | - | 1158529.3.187_28.peg or 1158529.3.188_27.peg or 1158529.3.189_26.peg or 1158529.3.598_23.peg or 1158529.3.599_24.peg or 1158529.3.600_25.peg or 1158529.3.965_23.peg or 1158529.3.967_25.peg | -
METt2r: L-methionine reversible transport via proton symport | H+ [extracellular space] + L-methionine [extracellular space] ⇌ H+ [cytosol] + L-methionine [cytosol] | several | - | 1158529.3.2361.peg | -
MK8t: Menaquinone Secretion/ Uptake (Menaquinone 8) | Menaquinone 8 [cytosol] ⇌ Menaquinone 8 [extracellular space] | several | - | - | -
MNLpts: mannitol transport via PEP:Pyr PTS | D-Mannitol [extracellular space] + Phosphoenolpyruvate [cytosol] → D-Mannitol 1-phosphate [cytosol] + Pyruvate [cytosol] | several | - | UI7_RS14965 and UI7_RS09660 and UI7_RS14955 and UI7_RS14955 and unknown gene | -
MNabc: manganese transport via ABC system | ATP [cytosol] + H2O [cytosol] + Mn2+ [extracellular space] → ADP [cytosol] + H+ [cytosol] + Mn2+ [cytosol] + phosphate [cytosol] | several | 3.6.3.35 | UI7_RS07865 and unknown gene and UI7_RS07860 and UI7_RS07855 | -
MNt2: manganese transport in via proton symport | H+ [extracellular space] + Mn2+ [extracellular space] → H+ [cytosol] + Mn2+ [cytosol] | several | - | UI7_RS09765 | -
MQN7te: Menaquinone 7 secretion | Menaquinone 7 [cytosol] → Menaquinone 7 [extracellular space] | several | - | - | -
NACt2r: Nicotinic acid transport by proton symport reversible | H+ [cytosol] + Nicotinate [cytosol] ⇌ H+ [extracellular space] + Nicotinate [extracellular space] | several | - | - | -
NAt3: sodium transport out via proton antiport | H+ [extracellular space] + Sodium [cytosol] → H+ [cytosol] + Sodium [extracellular space] | several | - | (UI7_RS16350 or UI7_RS09290 or UI7_RS07850) or ((UI7_RS16350 or UI7_RS09290 or UI7_RS07850) and UI7_RS15665) | -
NCAMt2r: Nicotinamide transport by proton symport reversible | H+ [cytosol] + Nicotinamide [cytosol] ⇌ H+ [extracellular space] + Nicotinamide [extracellular space] | several | - | - | -
NH4tb: Transport of Ammonium ion | Ammonium [extracellular space] ⇌ Ammonium [cytosol] | several | 3.2.1.18 | - | -
NIabc: nickel transport via ABC system | ATP [cytosol] + H2O [cytosol] + nickel [extracellular space] → ADP [cytosol] + H+ [cytosol] + nickel [cytosol] + phosphate [cytosol] | several | 3.6.3.24 | UI7_RS04950 | -
NO3t2: nitrate transport in via proton symport | H+ [extracellular space] + Nitrate [extracellular space] → H+ [cytosol] + Nitrate [cytosol] | several | - | UI7_RS16100 | -
NO3t7: nitrate transport in via nitrite antiport | Nitrite [cytosol] + Nitrate [extracellular space] → Nitrite [extracellular space] + Nitrate [cytosol] | several | - | 1158529.3.2425_9.peg | -
O2t5i: O2 transport in via diffusion | O2 [extracellular space] → O2 [cytosol] | several | - | - | -
PBt: Lead (Pb+2) ABC transporter | ATP [cytosol] + H2O [cytosol] + Lead [cytosol] → ADP [cytosol] + H+ [cytosol] + Lead [extracellular space] + phosphate [cytosol] | several | - | UI7_RS04280 | -
PIMEtr: pimelate transport via diffusion, reversible | Pimelate [extracellular space] ⇌ Pimelate [cytosol] | several | - | - | -
PIabc: phosphate transport via ABC system | ATP [cytosol] + H2O [cytosol] + phosphate [extracellular space] → ADP [cytosol] + H+ [cytosol] + 2 phosphate [cytosol] | several | 3.6.3.27 | UI7_RS11175 and UI7_RS11170 and UI7_RS11165 and UI7_RS11160 | -
PIt6bi: PIt6b irreversible | H+ [extracellular space] + phosphate [extracellular space] → H+ [cytosol] + phosphate [cytosol] | several | - | UI7_RS08015 | -
PIt7ir | 3 Sodium [extracellular space] + phosphate [extracellular space] → 3 Sodium [cytosol] + phosphate [cytosol] | several | - | UI7_RS05265 | -
PNTOt4: Pantothenate sodium symporter | Sodium [extracellular space] + (R)-Pantothenate [extracellular space] → Sodium [cytosol] + (R)-Pantothenate [cytosol] | several | - | 1158529.3.2024_1.peg | -
PPIt2e: Diphosphate export via proton symport | H+ [cytosol] + Diphosphate [cytosol] → H+ [extracellular space] + Diphosphate [extracellular space] | several | - | UI7_RS08015 | -
PROPAT4te: Transport of Proline via Pat4 | L-proline [extracellular space] ⇌ L-proline [cytosol] | several | - | UI7_RS07515 | -
PROt2: L proline transport in via proton symport | H+ [extracellular space] + L-proline [extracellular space] → H+ [cytosol] + L-proline [cytosol] | several | - | UI7_RS07515 | -
PROt4: Na+/Proline-L Symporter | Sodium [extracellular space] + L-proline [extracellular space] → Sodium [cytosol] + L-proline [cytosol] | several | - | UI7_RS14100 | -
PTRCabc: Putrescine-ABC transport | ATP [cytosol] + H2O [cytosol] + Putrescine [extracellular space] → ADP [cytosol] + H+ [cytosol] + phosphate [cytosol] + Putrescine [cytosol] | several | 3.6.3.31 | unknown gene and UI7_RS09745 and UI7_RS09735 and UI7_RS09740 and unknown genes and UI7_RS09750 | -
RIBFLVt2r: riboflavin transport in via proton symport reversible | H+ [extracellular space] + Riboflavin [extracellular space] ⇌ H+ [cytosol] + Riboflavin [cytosol] | several | - | UI7_RS11620 | -
SALCpts: salicin transport via PEP:Pyr PTS | Phosphoenolpyruvate [cytosol] + Salicin [extracellular space] → Pyruvate [cytosol] + Salicin 6-phosphate [cytosol] | several | - | unknown genes and UI7_RS09660 | -
SBTpts: D sorbitol transport via PEPPyr PTS | Phosphoenolpyruvate [cytosol] + D-glucitol [extracellular space] → Pyruvate [cytosol] + D-Sorbitol 6-phosphate [cytosol] | several | - | unknown genes and UI7_RS09660 and unknown gene | -
SERt2r: L-serine reversible transport via proton symport | H+ [extracellular space] + L-serine [extracellular space] ⇌ H+ [cytosol] + L-serine [cytosol] | several | - | UI7_RS16345 or UI7_RS12935 | -
SHEMEabc: Siroheme transport via ABC system | ATP [cytosol] + H2O [cytosol] + Siroheme [extracellular space] → ADP [cytosol] + H+ [cytosol] + phosphate [cytosol] + Siroheme [cytosol] | several | - | - | -
SO4t2: sulfate transport in via proton symport | H+ [extracellular space] + sulfate [extracellular space] ⇌ H+ [cytosol] + sulfate [cytosol] | several | - | - | -
SPMDabc: spermidine transport via ABC system | ATP [cytosol] + H2O [cytosol] + Spermidine [extracellular space] → ADP [cytosol] + H+ [cytosol] + phosphate [cytosol] + Spermidine [cytosol] | several | 3.6.3.31 | UI7_RS09735 and UI7_RS09740 and unknown gene and UI7_RS09745 and UI7_RS09750 and unknown genes | -
SUCCt2r: succinate transport via proton symport | H+ [extracellular space] + Succinate [extracellular space] ⇌ H+ [cytosol] + Succinate [cytosol] | several | - | - | -
SUCpts: sucrose transport via PEP:Pyr PTS | Phosphoenolpyruvate [cytosol] + Sucrose [extracellular space] → Pyruvate [cytosol] + Sucrose 6-phosphate [cytosol] | several | 2.7.1.69 | unknown gene and UI7_RS16055 and UI7_RS16055 and UI7_RS09660 | -
THMDt2r: Thymidine Transport in via Proton Symport Reversible | H+ [extracellular space] + Thymidine [extracellular space] ⇌ H+ [cytosol] + Thymidine [cytosol] | several | - | UI7_RS07240 | -
THMDt4: Thymidine Transport in via Sodium Symport | Sodium [extracellular space] + Thymidine [extracellular space] → Sodium [cytosol] + Thymidine [cytosol] | several | - | UI7_RS06285 | -
THMabc: thiamine transport via ABC system | ATP [cytosol] + H2O [cytosol] + Thiamin [extracellular space] → ADP [cytosol] + H+ [cytosol] + phosphate [cytosol] + Thiamin [cytosol] | several | - | - | -
THMtrbc: Thiamine Transprot (Passive - Red Blood Cell) | Thiamin [extracellular space] ⇌ Thiamin [cytosol] | several | - | - | -
TMAOt2r: Trimethylamine N-oxide transport via proton symport, reversible | H+ [extracellular space] + Trimethylamine N-oxide [extracellular space] ⇌ H+ [cytosol] + Trimethylamine N-oxide [cytosol] | several | - | - | -
TMAt2r: Trimethylamine transport via proton symport, reversible | H+ [extracellular space] + trimethylamine [extracellular space] ⇌ H+ [cytosol] + trimethylamine [cytosol] | several | - | - | -
TREpts: trehalose transport via PEP:Pyr PTS | Phosphoenolpyruvate [cytosol] + Trehalose [extracellular space] → Pyruvate [cytosol] + alpha,alpha-Trehalose 6-phosphate [cytosol] | several | 2.7.1.69 | UI7_RS06950 and unknown gene and UI7_RS06950 and UI7_RS09660 | -
URAt2: uracil transport in via proton symport | H+ [extracellular space] + uracil [extracellular space] → H+ [cytosol] + uracil [cytosol] | several | - | UI7_RS10230 | -
UREAt: Urea Transport via Facilitate Diffusion | Urea [extracellular space] ⇌ Urea [cytosol] | several | - | UI7_RS15600 | -
URIt2r: Uridine Transport in via Proton Symport Reversible | H+ [extracellular space] + Uridine [extracellular space] ⇌ H+ [cytosol] + Uridine [cytosol] | several | - | UI7_RS07240 | -
URIt4: Uridine Transport in via Sodium Symport | Sodium [extracellular space] + Uridine [extracellular space] → Sodium [cytosol] + Uridine [cytosol] | several | - | UI7_RS06285 | -
VALt2r: L-valine reversible transport via proton symport | H+ [extracellular space] + L-valine [extracellular space] ⇌ H+ [cytosol] + L-valine [cytosol] | several | - | UI7_RS05650 or UI7_RS11260 or UI7_RS06250 | -
VALt4: L-Valine Transport in via Sodium Symport | Sodium [extracellular space] + L-valine [extracellular space] → Sodium [cytosol] + L-valine [cytosol] | several | - | 1158529.3.343_27.peg or 1158529.3.466_27.peg | -
XANt2: xanthine transport in via proton symport | H+ [extracellular space] + Xanthine [extracellular space] → H+ [cytosol] + Xanthine [cytosol] | several | - | 1158529.3.549.peg | -
ZNabc: zinc transport via ABC system | ATP [cytosol] + H2O [cytosol] + Zinc [extracellular space] → ADP [cytosol] + H+ [cytosol] + phosphate [cytosol] + Zinc [cytosol] | several | 3.6.3.5 | unknown gene and UI7_RS12285 and UI7_RS12290 | -
r1144: Major Facilitator (Mfs) Tcdb:2.A.18.6.3 | L-glutamate [extracellular space] + Sodium [extracellular space] → L-glutamate [cytosol] + Sodium [cytosol] | several | - | UI7_RS15890 | -
r1421: Free Diffusion | formaldehyde [extracellular space] ⇌ formaldehyde [cytosol] | several | - | - | -
r2137: Major Facilitator(MFS) TCDB:2.A.1.14.6 | Chloride [extracellular space] ⇌ Chloride [cytosol] | several | - | - | -
t7ACZP: 7-Aminoclonazepam transport, reversible, hypothetical reaction | 7-Aminoclonazepam [extracellular space] ⇌ 7-Aminoclonazepam [cytosol] | several | - | - | -
tANZP: 7-Amino Nitrozepam transport, reversible, hypothetical reaction | 7-Amino Nitrozepam [extracellular space] ⇌ 7-Amino Nitrozepam [cytosol] | several | - | - | -
tCAP: Chloramphenicol transport, reversible, hypothetical reaction | Chloramphenicol [extracellular space] ⇌ Chloramphenicol [cytosol] | several | - | - | -
tCZP: Clonazepam transport, reversible, hypothetical reaction | Clonazepam [extracellular space] ⇌ Clonazepam [cytosol] | several | - | - | -
tNCAP: Nitrosochloramphenicol transport, reversible, hypothetical reaction | Nitrosochloramphenicol [extracellular space] ⇌ Nitrosochloramphenicol [cytosol] | several | - | - | -
tNZP: Nitrazepam transport, reversible, hypothetical reaction | Nitrazepam, Benzalin, Neozepam [extracellular space] ⇌ Nitrazepam, Benzalin, Neozepam [cytosol] | several | - | - | -
ADOCBLabc: Adenosylcobalamin transport via ABC system | Adenosylcobalamin [extracellular space] + ATP [cytosol] + H2O [cytosol] → Adenosylcobalamin [cytosol] + ADP [cytosol] + H+ [cytosol] + phosphate [cytosol] | several | - | 1158529.3.2220_55.peg or 1158529.3.763_55.peg | -
CBLTDe: Release of B12 by SIMPle Diffusion | Adenosylcobalamin [cytosol] → Adenosylcobalamin [extracellular space] | several | - | - | -
CBL1abc: Cob(1)alamin transport via ABC system | ATP [cytosol] + Cob(I)alamin [extracellular space] + H2O [cytosol] → ADP [cytosol] + Cob(I)alamin [cytosol] + H+ [cytosol] + phosphate [cytosol] | several | 3.6.3.33 | - | -
CBl1te: Cobalamin secretion | Cob(I)alamin [cytosol] → Cob(I)alamin [extracellular space] | several | - | - | -
Cuabc: Copper transport via ABC system | ATP [cytosol] + Cu2+ [extracellular space] + H2O [cytosol] → ADP [cytosol] + Cu2+ [cytosol] + H+ [cytosol] + phosphate [cytosol] | several | 3.6.3.4 | UI7_RS04280 | -
Cut1: Copper export via ATPase | ATP [cytosol] + Cu2+ [cytosol] + H2O [cytosol] → ADP [cytosol] + Cu2+ [extracellular space] + H+ [cytosol] + phosphate [cytosol] | several | 3.6.3, 3.6.3.4 | UI7_RS04280 | -
HKt: H+/K+ Gastric/Non-Gastric P-ATPase And ABC ATPase | ATP [cytosol] + H2O [cytosol] + potassium [extracellular space] → ADP [cytosol] + H+ [extracellular space] + potassium [cytosol] + phosphate [cytosol] | several | 3.6.3.10, 3.6.3.12 | UI7_RS14585 or UI7_RS14590 or UI7_RS14580 | -
Kt1r: potassium transport via uniport reversible (facilitated diffusion) | potassium [extracellular space] ⇌ potassium [cytosol] | several | - | - | -
Kt3: potassium proton antiporter irreversible | H+ [extracellular space] + potassium [cytosol] → H+ [cytosol] + potassium [extracellular space] | several | - | UI7_RS09680 | -
NH4t4: ammonium transport out via K+ antiport | potassium [cytosol] + Ammonium [extracellular space] → potassium [extracellular space] + Ammonium [cytosol] | several | - | UI7_RS14405 | -
MG2abc: magnesium transport via ABC system | ATP [cytosol] + H2O [cytosol] + magnesium [extracellular space] → ADP [cytosol] + H+ [cytosol] + magnesium [cytosol] + phosphate [cytosol] | several | 3.6.3.2 | - | -
MGt5: magnesium transport in/out via permease (no H+) | magnesium [cytosol] ⇌ magnesium [extracellular space] | several | - | UI7_RS15900 or UI7_RS16050 | -
RIBABCte: D-ribose transport out via ABC system | ATP [cytosol] + H2O [cytosol] + D-ribose [cytosol] → ADP [cytosol] + H+ [cytosol] + phosphate [cytosol] + D-ribose [extracellular space] | several | - | unknown genes and UI7_RS06030 | -
RIBabc: D-ribose transport via ABC system | ATP [cytosol] + H2O [cytosol] + D-ribose [extracellular space] → ADP [cytosol] + H+ [cytosol] + phosphate [cytosol] + D-ribose [cytosol] | several | 3.6.3.17 | (UI7_RS06030 and unknown genes or UI7_RS06035 | -